Valine, leucine, and isoleucine metabolism in an organism or community that the file does not name
Subsystem of NP_bin_45_pep (JianfengLiu1/Biohydrogen_GEMs_iMeta), a genome-scale metabolic model of an organism or community that the file does not name. It holds 16 reactions and 12 genes.
The model file names no subsystems; reactions are grouped by the subsystem or pathway that their identifiers have in BiGG, VMH, KEGG or MetaCyc, so a group may be only a fragment of its pathway.

1. Dihydroxy-acid dehydratase (2,3-dihydroxy-3-methylbutanoate), EC 4.2.1.9
   (R)-2,3-Dihydroxy-3-methylbutanoate => 3-Methyl-2-oxobutanoate + H2O  (cytosol)
   Genes: NP_bin_45_GM002104

2. 2-isopropylmalate synthase, EC 2.3.3.13
   3-Methyl-2-oxobutanoate + Acetyl-CoA + H2O => 3-Carboxy-3-hydroxy-4-methylpentanoate + CoA + H+  (cytosol)
   Genes: NP_bin_45_GM000884 or NP_bin_45_GM001254

3. 2-isopropylmalate hydratase, EC 4.2.1.33
   2-Isopropylmaleate + H2O <=> 3-Carboxy-3-hydroxy-4-methylpentanoate  (cytosol)
   Genes: NP_bin_45_GM001270 and NP_bin_45_GM001271

4. Valine transaminase, EC 2.6.1.42, 2.6.1.6
   2-Oxoglutarate + L-Valine <=> 3-Methyl-2-oxobutanoate + L-Glutamate  (cytosol)
   Genes: NP_bin_45_GM000891

5. Valine-pyruvate aminotransferase, EC 2.6.1.66
   3-Methyl-2-oxobutanoate + L-Alanine <=> Pyruvate + L-Valine  (cytosol)
   Genes: NP_bin_45_GM001433

6. 2-aceto-2-hydroxybutanoate synthase, EC 2.2.1.6
   2-Oxobutanoate + H+ + Pyruvate => (S)-2-Aceto-2-hydroxybutanoate + CO2  (cytosol)
   Genes: NP_bin_45_GM002107 or NP_bin_45_GM002109

7. Ketol-acid reductoisomerase (2-Acetolactate), EC 1.1.1.86
   (S)-2-Aceto-2-hydroxybutanoate + H+ + NADPH <=> (R)-2,3-Dihydroxy-3-methylpentanoate + NADP+  (cytosol)
   Genes: NP_bin_45_GM002110

8. Dihydroxy-acid dehydratase (2,3-dihydroxy-3-methylpentanoate), EC 4.2.1.9
   (R)-2,3-Dihydroxy-3-methylpentanoate => (S)-3-Methyl-2-oxopentanoate + H2O  (cytosol)
   Genes: NP_bin_45_GM002104

9. Isoleucine transaminase, EC 2.6.1.42
   2-Oxoglutarate + L-Isoleucine <=> (S)-3-Methyl-2-oxopentanoate + L-Glutamate  (cytosol)
   Genes: NP_bin_45_GM000891

10. Leucine transaminase, EC 2.6.1.42, 2.6.1.6, 2.6.1.67
   2-Oxoglutarate + L-Leucine <=> 4-Methyl-2-oxopentanoate + L-Glutamate  (cytosol)
   Genes: NP_bin_45_GM000891

11. Acetolactate synthase, EC 2.2.1.6
   H+ + 2 Pyruvate => (S)-2-Acetolactate + CO2  (cytosol)
   Genes: NP_bin_45_GM002107 and NP_bin_45_GM002109

12. Ketol-acid reductoisomerase (2,3-dihydroxy-3-methylbutanoate), EC 1.1.1.383, 1.1.1.86
   (R)-2,3-Dihydroxy-3-methylbutanoate + NADP+ <=> (S)-2-Acetolactate + H+ + NADPH  (cytosol)
   Genes: NP_bin_45_GM002110

13. 3-isopropylmalate dehydrogenase, EC 1.1.1.85
   3-Carboxy-2-hydroxy-4-methylpentanoate + NAD+ => 3-Carboxy-4-methyl-2-oxopentanoate + H+ + NADH  (cytosol)
   Genes: NP_bin_45_GM000892

14. 2-Oxo-4-methyl-3-carboxypentanoate decarboxylation, EC 1.1.1.85
   3-Carboxy-4-methyl-2-oxopentanoate + H+ => 4-Methyl-2-oxopentanoate + CO2  (cytosol)
   Genes: none (spontaneous)

15. 3-isopropylmalate dehydratase, EC 4.2.1.33
   3-Carboxy-2-hydroxy-4-methylpentanoate <=> 2-Isopropylmaleate + H2O  (cytosol)
   Genes: NP_bin_45_GM001270 and NP_bin_45_GM001271

16. L-threonine deaminase, EC 4.3.1.19
   L-Threonine => 2-Oxobutanoate + Ammonium  (cytosol)
   Genes: NP_bin_45_GM000784

Genes: NP_bin_45_GM002107, NP_bin_45_GM002109, NP_bin_45_GM002104, NP_bin_45_GM000891, NP_bin_45_GM000892, NP_bin_45_GM001270, NP_bin_45_GM001271, NP_bin_45_GM000884, NP_bin_45_GM001254, NP_bin_45_GM002110, NP_bin_45_GM000784, NP_bin_45_GM001433